Acinetobacter sp. ADP1 (ModelSEED/ProjectNotebooks): Glyoxylate and dicarboxylate metabolism
Organism: Acinetobacter baylyi ADP1
13 reactions and 14 genes.
The model file names no subsystems; reactions are grouped by the subsystem or pathway that their identifiers have in BiGG, VMH, KEGG or MetaCyc, so a group may be only a fragment of its pathway.

1. glycolaldehyde:NAD+ oxidoreductase (rxn00979), EC 1.2.1.21
   H2O + NAD + Glycolaldehyde <-> Glycolate + NADH + 2 H+  (cytosol)
   Genes: GAP

2. Glycolate:NADP+ oxidoreductase (rxn00324), EC 1.1.1.26, 1.1.1.79
   NADP + Glycolate <-> NADPH + Glyoxalate + H+  (cytosol)
   Genes: peg_500

3. Isocitrate glyoxylate-lyase (rxn00336), EC 4.1.3.1
   Isocitrate <-> Succinate + Glyoxalate  (cytosol)
   Genes: peg_1231

4. 4-Hydroxy-2-oxoglutarate glyoxylate-lyase (rxn00328), EC 4.1.3.16, 4.1.3.42
   4-Hydroxy-2-oxoglutarate <-> Glyoxalate + Pyruvate  (cytosol)
   Genes: peg_30

5. Glycolate:NAD+ oxidoreductase (rxn00512), EC 1.1.1.26, 1.1.1.29, 1.1.99.14
   NAD + Glycolate <-> Glyoxalate + NADH + H+  (cytosol)
   Genes: peg_500

6. 2-Phosphoglycolate phosphohydrolase (rxn00980), EC 3.1.3.18
   H2O + 2-Phosphoglycolate -> Phosphate + Glycolate + H+  (cytosol)
   Genes: peg_713 or peg_845

7. Hydroxypyruvate ketol-isomerase (rxn01015), EC 5.3.1.22
   Hydroxypyruvate <-> Tartronate semialdehyde  (cytosol)
   Genes: peg_2789

8. (R)-Glycerate:NADP+ oxidoreductase (rxn01281), EC 1.1.1.60
   NADP + Glycerate <-> NADPH + Tartronate semialdehyde + H+  (cytosol)
   Genes: peg_2788

9. (R)-Glycerate:NAD+ oxidoreductase (rxn01280), EC 1.1.1.60
   NAD + Glycerate <-> Tartronate semialdehyde + NADH + H+  (cytosol)
   Genes: peg_2788

10. L-Glutamate:ferredoxin oxidoreductase (transaminating) (rxn12822), EC 1.4.7.1
   2 L-Glutamate + 2 Oxidizedferredoxin <-> 2-Oxoglutarate + 2 Reducedferredoxin + L-Glutamine + 2 H+  (cytosol)
   Genes: peg_1845

11. 10-Formyltetrahydrofolate amidohydrolase (rxn00691), EC 3.5.1.10
   H2O + 10-Formyltetrahydrofolate -> Tetrahydrofolate + Formate + H+  (cytosol)
   Genes: peg_1212 or peg_2334

12. Formate:NAD+ oxidoreductase (rxn00371), EC 1.17.1.9, 1.2.1.2
   NAD + Formate -> CO2 + NADH  (cytosol)
   Genes: peg_1828 and peg_1827

13. hydrogen-peroxide:hydrogen-peroxide oxidoreductase (rxn00006), EC 1.11.1.21, 1.11.1.6
   2 H2O2 -> 2 H2O + O2  (cytosol)
   Genes: peg_1109